One subsystem of iPfal18 (maureencarey/paradigm), a genome-scale metabolic model of Plasmodium falciparum 3D7: 3 reactions and 4 genes.
The model file names no subsystems; reactions are grouped by the subsystem or pathway that their identifiers have in BiGG, VMH, KEGG or MetaCyc, so a group may be only a fragment of its pathway.

1. GDP-L-fucose synthase, EC 1.1.1.271
   GDP-4-dehydro-6-deoxy-D-mannose + H+ + NADPH → GDP-L-fucose + NADP+  (cytosol)
   Genes: FS

2. D sorbitol reductase, EC 1.1.1.19, 1.1.1.2, 1.1.1.21
   D-Glucose + H+ + NADP+ → NADPH + D-Sorbitol  (cytosol)
   Genes: PF3D7_1364600

3. Mannose 1 phosphate guanylyltransferase, EC 2.7.7.13
   GTP C10H12N5O14P3 + H+ + D-Mannose 1-phosphate → GDP-D-mannose + Diphosphate  (cytosol)
   Genes: PF3D7_1420900 or PF3D7_1213900

Subsystem: Fructose and mannose metabolism